One subsystem of SRR9206474.asm1 (Gibbons-Lab/2021_microbiome_course_data), a genome-scale metabolic model of an organism or community that the file does not name: 17 reactions and 15 genes.
The model file names no subsystems; reactions are grouped by the subsystem or pathway that their identifiers have in BiGG, VMH, KEGG or MetaCyc, so a group may be only a fragment of its pathway.

1. AAAN
   Acetaldehyde + Acetyl-CoA + H+ + NADH ⇌ S-acetoin + CoA + NAD+  (cytosol)
   Genes: k141_1739_25 and k141_483_16

2. Alcohol dehydrogenase (butanol) NADP depnedent, EC 1.1.1.-, 1.1.1.1, 1.1.1.188, 1.1.1.2, 1.1.1.21
   Butanol + NADP+ → Butanal + H+ + NADPH  (cytosol)
   Genes: k141_519_3

3. Butanol synthase, EC 1.1.1.-
   Butanal + H+ + NADH ⇌ 1-Butanol + NAD+  (cytosol)
   Genes: k141_1501_30 or k141_519_3 or k141_546_3

4. Butanol synthase (NADPH), EC 1.1.1.-, 1.1.1.1, 1.1.1.188, 1.1.1.2, 1.1.1.21
   Butanal + H+ + NADPH → 1-Butanol + NADP+  (cytosol)
   Genes: k141_519_3

5. 3-HYDROXYBUTYRATE-DEHYDROGENASE-RXN, EC 1.1.1.30
   (R)-3-Hydroxybutanoate + NAD+ ⇌ Acetoacetate + H+ + NADH  (cytosol)
   Genes: k141_243_30 or k141_636_23

6. R R  butanediol dehydrogenase, EC 1.1.1.4
   R R 2 3 Butanediol + NAD+ ⇌ R Acetoin + H+ + NADH  (cytosol)
   Genes: k141_1523_12 or k141_1996_8 or k141_636_23

7. Acetoin dehydrogenase, EC 1.1.1.303
   R Acetoin + NAD+ → Diacetyl + H+ + NADH  (cytosol)
   Genes: k141_636_23

8. ACTD_1
   Diacetyl + NADH + H+ → R Acetoin + NAD+  (cytosol)
   Genes: k141_1500_2

9. Acetoin dehydrogenase
   R Acetoin + NADP+ → Diacetyl + H+ + NADPH  (cytosol)
   Genes: k141_636_23

10. SAOR
   Diacetyl + NADH + H+ → S-acetoin + NAD+  (cytosol)
   Genes: k141_1500_2

11. Butyrate kinase, EC 2.7.2.7
   ATP + Butyrate (n-C4:0) ⇌ ADP + Butanoyl phosphate  (cytosol)
   Genes: k141_479_18

12. Phosphate butyryltransferase, EC 2.3.1.19
   Butanoyl-CoA + Phosphate ⇌ Butanoyl phosphate + CoA  (cytosol)
   Genes: k141_1100_5 or k141_479_19

13. HCO3 equilibration reaction, EC 4.2.1.1
   CO2 + H2O ⇌ H+ + Bicarbonate  (cytosol)
   Genes: k141_2676_30 (can also be spontaneous)

14. T2ECR
   Crotonoyl-CoA + H+ + NADPH → Butanoyl-CoA + NADP+  (cytosol)
   Genes: k141_3291_21

15. BNOCA
   Butanoyl-CoA + H+ + NADPH → Butanal + CoA + NADP+  (cytosol)
   Genes: k141_519_3

16. Butyryl-coA reductase (NADH), EC 1.2.1.10, 1.2.1.57, 1.2.1.87
   Butanoyl-CoA + H+ + NADH → Butanal + CoA + NAD+  (cytosol)
   Genes: k141_519_3

17. VACOAI_2
   4 H+ + Vinylacetyl-CoA ⇌ Crotonyl-CoA  (cytosol)

Subsystem: Butanoate metabolism